De Novo Triacylglycerol Biosynthesis TG(20:0/15:0/i-20:0) (SMP0101838, PW102878)

Organism: Mus musculus
Category: Metabolic

Summary
A triglyceride (TG, triacylglycerol, TAG, or triacylglyceride) is an ester derived from glycerol and three fatty acids. Triglycerides are the main constituents of body fat in humans and other animals, as well as vegetable fat. They are also present in the blood to enable the bidirectional transference of adipose fat and blood glucose from the liver, and are a major component of human skin oils (Wikipedia). De novo biosynthesis of triglycerides is also known as the phosphatidic acid pathway, and it is mainly associated with the liver and adipose tissue. All membrane-localized enzymes are coloured dark green in the image. First, dihydroxyacetone phosphate (or glycerone phosphate) from glycolysis is used by the cytosolic enzyme glycerol-3-phosphate dehydrogenase [NAD(+)] to synthesize sn-glycerol 3-phosphate. Second, the mitochondrial outer membrane enzyme glycerol-3-phosphate acyltransferase esterifies an acyl-group to the sn-1 position of sn-glycerol 3-phosphate to form 1-acyl-sn-glycerol 3-phosphate (lysophosphatidic acid or LPA). The next three steps are localized to the endoplasmic reticulum membrane. The enzyme 1-acyl-sn-glycerol-3-phosphate acyltransferase converts LPA into phosphatidic acid (1,2-diacyl-sn-glycerol 3-phosphate) by esterifying an acyl-group to the sn-2 position of the glycerol backbone. Next, magnesium-dependent phosphatidate phosphatase catalyzes the conversion of phosphatidic acid into diacylglycerol. Last, the enzyme diacylglycerol O-acyltransferase synthesizes triacylglycerol from diacylglycerol and a fatty acyl-CoA.

Reactions
1. NADH + Dihydroxyacetone phosphate + Hydrogen Ion => NAD + Glycerol 3-phosphate; catalyst: Glycerol-3-phosphate dehydrogenase [NAD(+)], cytoplasmic (Gpd1)
2. Eicosanoyl-CoA + Glycerol 3-phosphate => Coenzyme A + LPA(20:0/0:0); catalyst: Glycerol-3-phosphate acyltransferase 1, mitochondrial (Gpam)
3. Transport: LPA(20:0/0:0) [Mitochondrial Outer Membrane] => LPA(20:0/0:0) [Endoplasmic Reticulum Membrane]
4. LPA(20:0/0:0) + Pentadecanoyl-CoA => Coenzyme A + PA(20:0/15:0); catalyst: 1-acyl-sn-glycerol-3-phosphate acyltransferase beta (Agpat2)
5. Water + PA(20:0/15:0) => DG(20:0/15:0/0:0) + Phosphate; catalyst: Phosphatidate phosphatase LPIN1 (Lpin1)
6. DG(20:0/15:0/0:0) + Isoeicosanoyl-CoA => Coenzyme A + TG(20:0/15:0/i-20:0); catalyst: Diacylglycerol O-acyltransferase 1 (Dgat1)

Linked pathways
Glycolysis via Dihydroxyacetone phosphate

Proteins
Diacylglycerol O-acyltransferase 1 (Dgat1, Q9Z2A7); Glycerol-3-phosphate acyltransferase 1, mitochondrial (Gpam, Q61586); Phosphatidate phosphatase LPIN1 (Lpin1, Q91ZP3); 1-acyl-sn-glycerol-3-phosphate acyltransferase beta (Agpat2, Q8K3K7); Glycerol-3-phosphate dehydrogenase [NAD(+)], cytoplasmic (Gpd1, P13707)

Metabolites
Coenzyme A; DG(20:0/15:0/0:0); Dihydroxyacetone phosphate; Eicosanoyl-CoA; Glycerol 3-phosphate; Hydrogen Ion; Isoeicosanoyl-CoA; LPA(20:0/0:0); NAD; NADH; PA(20:0/15:0); Pentadecanoyl-CoA; Phosphate; TG(20:0/15:0/i-20:0); Water